Pyrimidine catabolism in Ruminococcus sp. 5_1_39BFAA
Subsystem of AGORA 1.03 Ruminococcus sp. 5_1_39BFAA, a genome-scale metabolic model of Ruminococcus sp. 5_1_39BFAA. It holds 13 reactions and 7 genes.

- dCMP + Water + proton <-> dUMP + Ammonium in the cytosol. DCMP Deaminase (EC 3.5.4.12), encoded by 457412.4.peg.3220.
- dUMP + Water -> Deoxyuridine + hydrogenphosphate in the cytosol. 5-Nucleotidase (dUMP) (EC 3.1.3.5, 3.1.3.89), encoded by 457412.4.peg.2874.
- 5,6-dihydrouracil + Water -> N-carbamoyl-beta-alaninate + proton in the cytosol. Dihydropyrimidinase (5, 6-Dihydrouracil) (EC 3.5.2.2), encoded by 457412.4.peg.1241.
- 5,6-dihydrothymine + Water -> 3-Ureidoisobutyrate + proton in the cytosol. Dihydropyrimidinase (Dihydrothymine) (EC 3.5.2.2), encoded by 457412.4.peg.1241.
- dUTP + Water -> dUMP + proton + Diphosphate in the cytosol. DUTP Diphosphatase (EC 3.6.1.-, 3.6.1.23, 3.6.1.9), encoded by 457412.4.peg.3023.
- dCMP + Water -> Deoxycytidine + hydrogenphosphate in the cytosol. 5-Nucleotidase (dCMP) (EC 3.1.3.5, 3.1.3.89), encoded by 457412.4.peg.2874.
- Deoxycytidine + Water + proton -> Deoxyuridine + Ammonium in the cytosol. Deoxycytidine Deaminase (EC 3.5.4.5), encoded by 457412.4.peg.3439.
- CMP + Water -> Cytidine + hydrogenphosphate in the cytosol. 5-Nucleotidase (CMP) (EC 3.1.3.5, 3.1.3.91), encoded by 457412.4.peg.2874.
- Cytidine + Water + proton -> Ammonium + Uridine in the cytosol. Cytidine Deaminase (EC 3.5.4.5), encoded by 457412.4.peg.3439.
- hydrogenphosphate + Uridine <-> alpha-D-Ribose 1-phosphate + uracil in the cytosol. Pyrimidine-Nucleoside Phosphorylase (Uracil) (EC 2.4.2.2, 2.4.2.3), encoded by 457412.4.peg.3440.
- dTMP + Water -> hydrogenphosphate + Thymidine in the cytosol. 5-Nucleotidase (dTMP) (EC 3.1.3.35, 3.1.3.5, 3.1.3.89), encoded by 457412.4.peg.2874.
- Water + P1,P4-Bis(5-uridyl) tetraphosphate; UppppU <-> 2 proton + UMP + UTP in the cytosol. P1,P4-Bis(5-nucleosyl)-tetraphosphate nucleotidohydrolase, encoded by 457412.4.peg.2618.
- Water + UMP -> hydrogenphosphate + Uridine in the cytosol. 5-Nucleotidase (UMP) (EC 3.1.3.5), encoded by 457412.4.peg.2874.

Genes: 457412.4.peg.3439, 457412.4.peg.3220, 457412.4.peg.1241, 457412.4.peg.3023, 457412.4.peg.2874, 457412.4.peg.3440, 457412.4.peg.2618